Tyrosine, Tryptophan, and Phenylalanine Metabolism in Rudanella lutea DSM 19387
Subsystem of EMBL GEMs Rudanella lutea DSM 19387, a genome-scale metabolic model of Rudanella lutea DSM 19387. It holds 19 reactions and 23 genes.
The model file names no subsystems; reactions are grouped by the subsystem or pathway that their identifiers have in BiGG, VMH, KEGG or MetaCyc, so a group may be only a fragment of its pathway.

- D-Erythrose 4-phosphate + H2O + Phosphoenolpyruvate → 2-Dehydro-3-deoxy-D-arabino-heptonate 7-phosphate + Phosphate in the cytosol. 3-deoxy-D-arabino-heptulosonate 7-phosphate synthetase (EC 2.5.1.54), encoded by WP_019988718.1.
- 2-Dehydro-3-deoxy-D-arabino-heptonate 7-phosphate → 3-Dehydroquinate + Phosphate in the cytosol. 3-dehydroquinate synthase (EC 4.2.3.4), encoded by WP_019989418.1 or WP_019990257.1 or WP_019990397.1.
- 3-Dehydroquinate → 3-Dehydroshikimate + H2O in the cytosol. 3-dehydroquinate dehydratase, irreversible (EC 4.2.1.10), encoded by WP_019987788.1.
- 3-Dehydroshikimate + H+ + Nicotinamide adenine dinucleotide phosphate - reduced ⇌ Nicotinamide adenine dinucleotide phosphate + Shikimate in the cytosol. Shikimate dehydrogenase (EC 1.1.1.282), encoded by WP_019989715.1.
- ATP + Shikimate → ADP + H+ + Shikimate 5-phosphate in the cytosol. Shikimate kinase (EC 2.7.1.71), encoded by WP_019990397.1.
- Phosphoenolpyruvate + Shikimate 5-phosphate ⇌ 5-O-(1-Carboxyvinyl)-3-phosphoshikimate + Phosphate in the cytosol. 3-phosphoshikimate 1-carboxyvinyltransferase (EC 2.5.1.19), encoded by WP_019987349.1.
- 5-O-(1-Carboxyvinyl)-3-phosphoshikimate → Chorismate + Phosphate in the cytosol. Chorismate synthase (EC 4.2.3.5), encoded by WP_019987560.1.
- Chorismate + L-Glutamine → Anthranilate + L-Glutamate + H+ + Pyruvate in the cytosol. Anthranilate synthase (EC 4.1.3.27), encoded by WP_019988884.1 or WP_019988886.1 or (WP_019988885.1 and WP_019988886.1).
- Anthranilate + 5-Phospho-alpha-D-ribose 1-diphosphate → Diphosphate + N-(5-Phospho-D-ribosyl)anthranilate in the cytosol. Anthranilate phosphoribosyltransferase (EC 2.4.2.18), encoded by WP_019988884.1 or WP_019988886.1.
- N-(5-Phospho-D-ribosyl)anthranilate → 1-(2-Carboxyphenylamino)-1-deoxy-D-ribulose 5-phosphate in the cytosol. Phosphoribosylanthranilate isomerase (irreversible) (EC 5.3.1.24), encoded by WP_019988882.1 or WP_044129673.1.
- 1-(2-Carboxyphenylamino)-1-deoxy-D-ribulose 5-phosphate + H+ → C'-(3-Indolyl)-glycerol 3-phosphate + CO2 + H2O in the cytosol. Indole-3-glycerol-phosphate synthase (EC 4.1.1.48), encoded by WP_019988882.1 or WP_027303027.1.
- C'-(3-Indolyl)-glycerol 3-phosphate + L-Serine → Glyceraldehyde 3-phosphate + H2O + L-Tryptophan in the cytosol. Tryptophan synthase (indoleglycerol phosphate) (EC 4.2.1.20), encoded by WP_019988880.1 or (WP_019986443.1 and WP_019988880.1) or (WP_019988880.1 and WP_019988881.1).
- C'-(3-Indolyl)-glycerol 3-phosphate → Glyceraldehyde 3-phosphate + Indole in the cytosol. Tryptophan synthase (indoleglycerol phosphate) (EC 4.2.1.20), encoded by WP_019988880.1.
- Indole + L-Serine → H2O + L-Tryptophan in the cytosol. Tryptophan synthase (indole) (EC 4.2.1.20), encoded by WP_019986443.1 or WP_019988881.1.
- 2-Oxoglutarate + L-Phenylalanine ⇌ L-Glutamate + Phenylpyruvate in the cytosol. Phenylalanine transaminase (EC 2.6.1.9), encoded by WP_019987828.1 or WP_019988453.1 or WP_019989492.1 or WP_019990102.1.
- 2-Oxoglutarate + L-Tyrosine ⇌ 3-(4-Hydroxyphenyl)pyruvate + L-Glutamate in the cytosol. Tyrosine transaminase (EC 2.6.1.1, 2.6.1.5, 2.6.1.57), encoded by WP_019988453.1 or WP_019989492.1 or WP_019990102.1.
- Chorismate → Prephenate in the cytosol. Chorismate mutase (EC 5.4.99.5), encoded by WP_019986418.1.
- Nicotinamide adenine dinucleotide + Prephenate → 3-(4-Hydroxyphenyl)pyruvate + CO2 + Nicotinamide adenine dinucleotide - reduced in the cytosol. Prephenate dehydrogenase (EC 1.3.1.12), encoded by WP_019989491.1.
- H+ + Prephenate → CO2 + H2O + Phenylpyruvate in the cytosol. Prephenate dehydratase (EC 4.2.1.91), encoded by WP_019986418.1.